One subsystem of SRR9222356.asm1 (Gibbons-Lab/2021_microbiome_course_data), a genome-scale metabolic model of an organism or community that the file does not name: 4 reactions and 6 genes.
The model file names no subsystems; reactions are grouped by the subsystem or pathway that their identifiers have in BiGG, VMH, KEGG or MetaCyc, so a group may be only a fragment of its pathway.

1. CO2FO
   Carbon monoxide + Oxidized ferredoxin + H2O => CO2 + Reduced ferredoxin + 2 H+  (cytosol)
   Genes: k79_55_24

2. FNRR3
   Oxidized ferredoxin + Hydrogen => Reduced ferredoxin + 2 H+  (cytosol)
   Genes: k79_65_16 or k79_74_102

3. NADH dehydrogenase (ubiquinone-8 & 3.5 protons), EC 1.6.5.3
   4.5 H+ [cytosol] + Nicotinamide adenine dinucleotide - reduced [cytosol] + Ubiquinone-8 [cytosol] => 3.5 H+ [extracellular space] + Nicotinamide adenine dinucleotide [cytosol] + Ubiquinol-8 [cytosol]
   Genes: k79_74_102 and k79_74_103 and k79_74_111
   MetaNetX MNXR101873

4. Succinyl-coA reductase (NADPH), EC 1.2.1.76
   H+ + Nicotinamide adenine dinucleotide phosphate - reduced + Succinyl-CoA <=> Coenzyme A + Nicotinamide adenine dinucleotide phosphate + Succinic semialdehyde  (cytosol)
   Genes: k79_74_32
   Rhea 26450, 26451; KEGG R09280; MetaNetX MNXR104542

Genes: k79_55_24, k79_65_16, k79_74_102, k79_74_103, k79_74_111, k79_74_32

Subsystem: Oxidoreduction of electron transfer metabolites